1263019.0 (lanl/friendlyNets): Valine, leucine and isoleucine biosynthesis
Organism: Firmicutes bacterium CAG:341
11 reactions and 8 genes.
The model file names no subsystems; reactions are grouped by the subsystem or pathway that their identifiers have in BiGG, VMH, KEGG or MetaCyc, so a group may be only a fragment of its pathway.

1. acetyl-CoA:3-methyl-2-oxobutanoate C-acetyltransferase (thioester-hydrolysing, carboxymethyl-forming), EC 2.3.3.13, 4.1.3.12
   H2O + Acetyl-CoA + 3-Methyl-2-oxobutanoate → 2-Isopropylmalate + CoA + H+  (cytosol)
   Genes: CDD65037.1

2. 2-Isopropylmalate hydro-lyase, EC 4.2.1.33
   2-Isopropylmalate ⇌ H2O + 2-Isopropylmaleate  (cytosol)
   Genes: CDD62749.1 or CDD62748.1 or (CDD62749.1 and CDD62748.1)

3. 3-Isopropylmalate hydro-lyase, EC 4.2.1.33
   3-Isopropylmalate ⇌ 2-Isopropylmaleate + H2O  (cytosol)
   Genes: CDD62749.1 or CDD62748.1 or (CDD62749.1 and CDD62748.1)

4. (R)-2,3-Dihydroxy-3-methylpentanoate:NADP+ oxidoreductase (isomerizing), EC 1.1.1.86
   2,3-Dihydroxy-3-methylvalerate + NADP ⇌ (R)-3-Hydroxy-3-methyl-2-oxopentanoate + NADPH + H+  (cytosol)
   Genes: CDD64285.1

5. 3-Isopropylmalate:NAD+ oxidoreductase, EC 1.1.1.85
   NAD + 3-Isopropylmalate ⇌ 2-isopropyl-3-oxosuccinate + NADH + H+  (cytosol)
   Genes: CDD65035.1

6. 2-Oxo-4-methyl-3-carboxypentanoate decarboxylation
   H+ + 2-isopropyl-3-oxosuccinate → CO2 + 4MOP  (cytosol)

7. (R)-2,3-Dihydroxy-3-methylpentanoate hydro-lyase, EC 4.2.1.9
   2,3-Dihydroxy-3-methylvalerate → H2O + 3MOP  (cytosol)
   Genes: CDD63007.1

8. (2R,3S)-3-methylmalate:NAD+ oxidoreductase, EC 1.1.1.85
   NADH + CO2 + 2-Oxobutyrate ⇌ D-erythro-3-Methylmalate + NAD  (cytosol)
   Genes: CDD65035.1

9. (R)-2,3-Dihydroxy-3-methylbutanoate:NADP+ oxidoreductase (isomerizing), EC 1.1.1.86
   NADP + 2,3-Dihydroxy-isovalerate ⇌ 2-Oxo-3-hydroxyisovalerate + NADPH + H+  (cytosol)
   Genes: CDD64285.1

10. pyruvate:2-oxobutanoate acetaldehydetransferase (decarboxylating), EC 2.2.1.6
   Pyruvate + H+ + 2-Oxobutyrate → 2-Aceto-2-hydroxybutanoate + CO2  (cytosol)
   Genes: CDD62746.1 or CDD62747.1

11. (S)-2-Aceto-2-hydroxybutanoate:NADP+ oxidoreductase (isomerizing), EC 1.1.1.86, 5.4.99.3
   2-Aceto-2-hydroxybutanoate → (R)-3-Hydroxy-3-methyl-2-oxopentanoate  (cytosol)

Genes: CDD65037.1, CDD64285.1, CDD62749.1, CDD62748.1, CDD65035.1, CDD63007.1, CDD62746.1, CDD62747.1